One subsystem of Escherichia coli str. K-12 substr. MG1655 (brsynth/rpExtractSink), a genome-scale metabolic model of Escherichia coli K-12: 483 reactions and 438 genes (part 3 of 3).
The model file names no subsystems; reactions are grouped by the subsystem or pathway that their identifiers have in BiGG, VMH, KEGG or MetaCyc, so a group may be only a fragment of its pathway.

319. R1872D5AE, EC 4.3.1.7
   ethanolamine → NH4(+) + acetaldehyde  (cytoplasm)
   Genes: EUTB_ECOLI and EUTC_ECOLI
   Rhea 15313, 15314; KEGG R00749; MetaNetX MNXR97968

320. R1C260C6A, EC 2.4.2.10
   diphosphate + orotidine 5'-phosphate(3-) ⇌ orotate + 5-phospho-alpha-D-ribose 1-diphosphate  (cytoplasm)
   Genes: PYRE_ECOLI
   Rhea 10380, 10381; KEGG R01870; MetaNetX MNXR102231

321. R36C11FB5, EC 2.4.2.22, 2.4.2.7, 2.4.2.8
   guanine + 5-phospho-alpha-D-ribose 1-diphosphate → diphosphate + GMP  (cytoplasm)
   Genes: HPRT_ECOLI or XGPT_ECOLI
   Rhea 25424, 25425; KEGG R01229; MetaNetX MNXR100409

322. R455A49C3, EC 2.7.4.8
   GMP + ATP ⇌ GDP + ADP  (cytoplasm)
   Genes: KGUA_ECOLI
   Rhea 20780, 20781; KEGG R00332; MetaNetX MNXR100144

323. RA22B3905, EC 3.1.3.5
   GMP + H2O → guanosine + phosphate  (cytoplasm)
   Genes: SURE_ECOLI
   Rhea 27714, 27715; KEGG R01227; MetaNetX MNXR100381

324. R552B9837, EC 2.4.2.1, 2.4.2.15
   guanine + alpha-D-ribose 1-phosphate ⇌ guanosine + phosphate  (cytoplasm)
   Genes: DEOD_ECOLI or XAPA_ECOLI
   Rhea 13233, 13234; KEGG R02147; MetaNetX MNXR103345

325. RE96CC037, EC 2.4.2.9
   uracil + 5-phospho-alpha-D-ribose 1-diphosphate → diphosphate + UMP  (cytoplasm)
   Genes: UPP_ECOLI
   Rhea 13017, 13018; KEGG R00966; MetaNetX MNXR105142

326. R1CA49BF6, EC 2.7.4.12, 2.7.4.13, 2.7.4.9
   dTDP + ADP ⇌ dTMP + ATP  (cytoplasm)
   Genes: KTHY_ECOLI
   Rhea 13517, 13518; KEGG R02094; MetaNetX MNXR97804

327. R717DC0DD, EC 3.1.3.35, 3.1.3.5, 3.1.3.89
   H2O + dTMP → thymidine + phosphate  (cytoplasm)
   Genes: 5DNU_ECOLI or SURE_ECOLI or YJJG_ECOLI
   Rhea 11080, 11081; KEGG R01569; MetaNetX MNXR102035

328. R3FBBF52, EC 2.7.1.145, 2.7.1.21
   ATP + thymidine → H(+) + dTMP + ADP  (cytoplasm)
   Genes: KITH_ECOLI
   Rhea 19129, 19130; KEGG R01567; MetaNetX MNXR104885

329. RFC97B382, EC 2.4.2.2, 2.4.2.3, 2.4.2.4
   2-deoxy-D-ribose 1-phosphate + thymine ⇌ thymidine + phosphate  (cytoplasm)
   Genes: TYPH_ECOLI
   KEGG R01570; MetaNetX MNXR138868

330. R23F70CD, EC 6.2.1.26
   CoA + 2-succinatobenzoate + ATP → diphosphate + 2-succinylbenzoyl-CoA + AMP  (cytoplasm)
   Genes: MENE_ECOLI
   Rhea 17009, 17010; KEGG R04030; MetaNetX MNXR104612

331. R26362FF0, EC 1.17.4.1
   H(+) + ADP + thioredoxin → thioredoxin disulfide + H2O + dADP  (cytoplasm)
   Genes: (RIR1_ECOLI and RIR2_ECOLI and THIO2_ECOLI) or (RIR1_ECOLI and RIR2_ECOLI and THIO_ECOLI)
   KEGG R02017; MetaNetX MNXR104060

332. R4DB57A1, EC 2.7.4.6
   dATP + ADP ⇌ ATP + dADP  (cytoplasm)
   Genes: KAD_ECOLI or NDK_ECOLI
   Rhea 27674, 27675; KEGG R01137; MetaNetX MNXR101940

333. RD1F58F26, EC 2.7.4.11, 2.7.4.13, 2.7.4.3
   dADP + ADP ⇌ ATP + dAMP  (cytoplasm)
   Genes: KAD_ECOLI
   Rhea 23100, 23101; KEGG R01547; MetaNetX MNXR96117

334. R797FEAF7, EC 3.1.3.5, 3.1.3.89
   H2O + dAMP → 2'-deoxyadenosine + phosphate  (cytoplasm)
   Genes: 5DNU_ECOLI or SURE_ECOLI
   Rhea 29371, 29372; KEGG R02088; MetaNetX MNXR102036

335. R27F05BF6, EC 3.6.1.12, 3.6.1.65, 3.6.1.9
   H2O + dCTP → H(+) + diphosphate + dCMP  (cytoplasm)
   Genes: MAZG_ECOLI or NUDG_ECOLI or NUDI_ECOLI
   Rhea 22636, 22637; KEGG R01668; MetaNetX MNXR97203

336. R27FD2E39, EC 5.3.1.4
   L-arabinose ⇌ L-ribulose  (cytoplasm)
   Genes: ARAA_ECOLI
   Rhea 14821, 14822; KEGG R01761; MetaNetX MNXR107160

337. R23491995, EC 2.7.1.16
   ATP + L-ribulose → H(+) + ADP + L-ribulose 5-phosphate  (cytoplasm)
   Genes: ARAB_ECOLI
   Rhea 22072, 22073; KEGG R02439; MetaNetX MNXR103433

338. R28766662, EC 2.7.4.3
   AMP + ATP ⇌ 2 ADP  (cytoplasm)
   Genes: KAD_ECOLI
   Rhea 12973, 12974; KEGG R00127; MetaNetX MNXR95450

339. R288ABFC2, EC 1.4.1.13, 1.4.7.1, 3.5.1.2, 3.5.1.38, 4.3.3.6, 6.3.4.2, 6.3.5.2, 6.3.5.4, 6.3.5.5
   H2O + L-glutamine → NH4(+) + L-glutamate  (periplasmic space)
   Genes: ASPG2_ECOLI
   Rhea 15889, 15890; KEGG R00256; MetaNetX MNXR100030

340. R29E5F92A, EC 3.5.1.116, 3.5.3.19
   2 H(+) + H2O + (S)-ureidoglycolate → CO2 + 2 NH4(+) + glyoxylate  (cytoplasm)
   Genes: ALLA_ECOLI
   Rhea 19809, 19810; KEGG R00469; MetaNetX MNXR105091

341. R2A242E9B, EC 3.5.4.19
   1-(5-phospho-beta-D-ribosyl)-5'-AMP + H2O → 1-(5-phospho-beta-D-ribosyl)-5-[(5-phospho-beta-D-ribosylamino)methylideneamino]imidazole-4-carboxamide  (cytoplasm)
   Genes: HIS2_ECOLI
   Rhea 20049, 20050; KEGG R04037; MetaNetX MNXR103154

342. R23B5E05B, EC 5.3.1.16
   1-(5-phospho-beta-D-ribosyl)-5-[(5-phospho-beta-D-ribosylamino)methylideneamino]imidazole-4-carboxamide ⇌ 5-[(5-phospho-1-deoxy-D-ribulos-1-ylimino)methylamino]-1-(5-phospho-beta-D-ribosyl)imidazole-4-carboxamide  (cytoplasm)
   Genes: HIS4_ECOLI
   Rhea 15469, 15470; KEGG R04640; MetaNetX MNXR103169

343. R37B1A3D7, EC 1.4.3.21, 1.4.3.4, 1.4.9.2, 1.4.99.4
   H2O + dopamine + O2 → 3,4-dihydroxyphenylacetaldehyde + NH4(+) + H2O2  (periplasmic space)
   Genes: AMO_ECOLI
   Rhea 27946, 27947; KEGG R04300; MetaNetX MNXR94989

344. R38D3B430, EC 4.2.1.9
   (2R,3R)-2,3-dihydroxy-3-methylpentanoate → H2O + (S)-3-methyl-2-oxopentanoate  (cytoplasm)
   Genes: ILVD_ECOLI
   Rhea 27694, 27695; KEGG R05070; MetaNetX MNXR97359

345. R396FA75E, EC 3.5.1.1, 3.5.1.38, 3.5.5.4
   L-asparagine + H2O → NH4(+) + L-aspartate  (periplasmic space)
   Genes: ASPG2_ECOLI
   Rhea 21016, 21017; KEGG R00485; MetaNetX MNXR96056

346. R3BABACC5, EC 3.1.1.31
   H2O + 6-phospho-D-glucono-1,5-lactone → H(+) + 6-phospho-D-gluconate  (cytoplasm)
   Genes: 6PGL_ECOLI
   Rhea 12556, 12557; KEGG R02035; MetaNetX MNXR102539

347. R2AC56194, EC 4.2.1.12
   6-phospho-D-gluconate → H2O + 2-dehydro-3-deoxy-6-phospho-D-gluconate  (cytoplasm)
   Genes: EDD_ECOLI
   Rhea 17277, 17278; KEGG R02036; MetaNetX MNXR97898

348. R3E9AABFB, EC 1.3.1.9, 2.3.1.-, 2.3.1.86
   2 H(+) + NADH + But-2-enoyl-[acyl-carrier protein] → Butyryl-[acp] + NAD(+)  (cytoplasm)
   Genes: FABI_ECOLI
   KEGG R04429; MetaNetX MNXR108883

349. R10AB5DD4, EC 2.3.1.-, 2.3.1.179, 2.3.1.180, 2.3.1.41, 2.3.1.85, 2.3.1.86
   H(+) + carboxyacetyl-[acyl-carrier protein] + Butyryl-[acp] → CO2 + 3-Oxohexanoyl-[acp] + holo-[acyl-carrier protein]  (cytoplasm)
   Genes: FABB_ECOLI or FABF_ECOLI
   KEGG R04952; MetaNetX MNXR109245

350. R42722B61, EC 2.3.1.-, 2.3.1.85, 2.3.1.86, 4.2.1.58, 4.2.1.59, 4.2.1.61
   (R)-3-Hydroxyoctanoyl-[acyl-carrier protein] → H2O + (2E)-Octenoyl-[acp]  (cytoplasm)
   Genes: FABA_ECOLI or FABZ_ECOLI
   KEGG R04537; MetaNetX MNXR94888

351. R4DC45E96, EC 1.3.1.9, 2.3.1.-, 2.3.1.86
   2 H(+) + NADH + (2E)-Octenoyl-[acp] → NAD(+) + octanoyl-[acyl-carrier protein]  (cytoplasm)
   Genes: FABI_ECOLI
   KEGG R04958; MetaNetX MNXR109249

352. R6957F5DB, EC 2.3.1.-, 2.3.1.179, 2.3.1.180, 2.3.1.41, 2.3.1.85, 2.3.1.86
   H(+) + carboxyacetyl-[acyl-carrier protein] + octanoyl-[acyl-carrier protein] → CO2 + 3-Oxodecanoyl-[acp] + holo-[acyl-carrier protein]  (cytoplasm)
   Genes: FABB_ECOLI or FABF_ECOLI
   KEGG R04960; MetaNetX MNXR109251

353. R6F17ABAB, EC 3.1.2.14, 3.1.2.21
   H2O + octanoyl-[acyl-carrier protein] → H(+) + octanoate + holo-[acyl-carrier protein]  (cytoplasm)
   Genes: ACPH_ECOLI
   KEGG R08157; MetaNetX MNXR111734

354. R7962542C, EC 1.3.1.10, 1.3.1.104, 1.3.1.39, 2.3.1.85, 2.3.1.86
   2 H(+) + (2E)-Octenoyl-[acp] + NADPH → NADP(+) + octanoyl-[acyl-carrier protein]  (cytoplasm)
   Genes: FABI_ECOLI
   KEGG R04959; MetaNetX MNXR109250

355. R432859D4, EC 3.1.3.5
   GMP + H2O → guanosine + phosphate  (periplasmic space)
   Genes: APHA_ECOLI or USHA_ECOLI
   Rhea 27714, 27715; KEGG R01227; MetaNetX MNXR100381

356. R47B0699A, EC 2.7.4.6
   dTDP + ATP ⇌ dTTP + ADP  (cytoplasm)
   Genes: KAD_ECOLI or NDK_ECOLI
   Rhea 27682, 27683; KEGG R02093; MetaNetX MNXR101937

357. R47C5746, EC 5.1.3.20
   ADP-D-glycero-beta-D-manno-heptose → ADP-L-glycero-beta-D-manno-heptose  (cytoplasm)
   Genes: HLDD_ECOLI
   Rhea 17577, 17578; KEGG R05176; MetaNetX MNXR95551

358. R49A140F5, EC 3.5.1.18
   N-succinyl-LL-2,6-diaminopimelate + H2O → succinate + LL-2,6-diaminopimelate  (cytoplasm)
   Genes: DAPE_ECOLI
   Rhea 22608, 22609; KEGG R02734; MetaNetX MNXR104300

359. R7177CB18, EC 5.1.1.7
   meso-2,6-diaminopimelate ⇌ LL-2,6-diaminopimelate  (cytoplasm)
   Genes: DAPF_ECOLI
   Rhea 15393, 15394; KEGG R02735; MetaNetX MNXR97143

360. R4C3800D5, EC 1.5.1.36, 1.5.1.37, 1.5.1.45
   2 H(+) + NADH + FAD → FADH2 + NAD(+)  (cytoplasm)
   Genes: FRE_ECOLI
   Rhea 30147, 30148; KEGG R09748; MetaNetX MNXR99215

361. R4D22A370, EC 5.3.3.2
   dimethylallyl diphosphate ⇌ isopentenyl diphosphate  (cytoplasm)
   Genes: IDI_ECOLI
   Rhea 23284, 23285; KEGG R01123; MetaNetX MNXR100796

362. R4E5FD3D5, EC 2.5.1.10
   (2E)-geranyl diphosphate + isopentenyl diphosphate → diphosphate + (2E,6E)-farnesyl diphosphate  (cytoplasm)
   Genes: ISPA_ECOLI
   Rhea 19361, 19362; KEGG R02003; MetaNetX MNXR99634

363. RBCEFD4FC, EC 2.5.1.1
   dimethylallyl diphosphate + isopentenyl diphosphate → (2E)-geranyl diphosphate + diphosphate  (cytoplasm)
   Genes: ISPA_ECOLI
   Rhea 22408, 22409; KEGG R01658; MetaNetX MNXR97512

364. R4F4970AB, EC 2.7.1.89
   ATP + thiamine → H(+) + thiamine phosphate + ADP  (cytoplasm)
   Genes: THIK_ECOLI
   Rhea 12012, 12013; KEGG R02134; MetaNetX MNXR104898

365. R4F682028, EC 3.1.3.5, 3.1.3.99
   IMP + H2O → inosine + phosphate  (periplasmic space)
   Genes: APHA_ECOLI or USHA_ECOLI
   Rhea 27718, 27719; KEGG R01126; MetaNetX MNXR102030

366. R50B2128A, EC 1.3.3.6, 1.3.8.7, 1.3.8.8, 1.3.8.9, 1.3.99.-, 1.3.99.3
   H(+) + FAD + hexadecanoyl-CoA ⇌ FADH2 + (2E)-hexadecenoyl-CoA  (cytoplasm)
   Genes: FADE_ECOLI
   Rhea 30747, 30748; KEGG R01279; MetaNetX MNXR95301

367. RC4625E33, EC 4.2.1.17, 4.2.1.74
   H2O + (2E)-hexadecenoyl-CoA ⇌ (3S)-hydroxyhexadecanoyl-CoA  (cytoplasm)
   Genes: FADB_ECOLI or FADJ_ECOLI
   Rhea 31163, 31164; KEGG R04738; MetaNetX MNXR97892

368. R532BF475, EC 4.2.1.126
   H2O + N-acetyl-D-muramate 6-phosphate → (R)-lactate + N-acetyl-D-glucosamine 6-phosphate  (cytoplasm)
   Rhea 26410, 26411; KEGG R08555; MetaNetX MNXR95273

369. R5A5D106D, EC 2.4.2.1, 2.4.2.4
   2-deoxy-D-ribose 1-phosphate + guanine ⇌ 2'-deoxyguanosine + phosphate  (cytoplasm)
   Genes: DEOD_ECOLI or XAPA_ECOLI
   KEGG R01969; MetaNetX MNXR138729

370. R5B09D07F, EC 4.2.1.9
   (2R)-2,3-dihydroxy-3-methylbutanoate → H2O + 3-methyl-2-oxobutanoate  (cytoplasm)
   Genes: ILVD_ECOLI
   Rhea 24809, 24810; KEGG R04441; MetaNetX MNXR97358

371. R5B628301, EC 1.1.1.26, 1.1.1.29, 1.1.1.81
   H(+) + NADH + 3-hydroxypyruvate → D-glycerate + NAD(+)  (cytoplasm)
   Genes: GHRA_ECOLI or GHRB_ECOLI
   Rhea 17905, 17906; KEGG R01388; MetaNetX MNXR100325

372. R4ED37718, EC 2.7.1.31
   D-glycerate + ATP → H(+) + 3-phospho-D-glycerate + ADP  (cytoplasm)
   Genes: GLXK2_ECOLI
   Rhea 23516, 23517; KEGG R01514; MetaNetX MNXR100328

373. R435A649E, EC 5.4.2.11, 5.4.2.12
   3-phospho-D-glycerate ⇌ 2-phospho-D-glycerate  (cytoplasm)
   Genes: GPMA_ECOLI or GPMB_ECOLI or GPMI_ECOLI
   Rhea 15901, 15902; KEGG R01518; MetaNetX MNXR102547

374. RFDE90BF1, EC 2.7.2.3
   3-phospho-D-glycerate + ATP ⇌ 3-phospho-D-glyceroyl phosphate + ADP  (cytoplasm)
   Genes: PGK_ECOLI
   Rhea 14801, 14802; KEGG R01512; MetaNetX MNXR102538

375. RE5F8030E, EC 2.7.1.165, 2.7.1.31
   D-glycerate + ATP → H(+) + 2-phospho-D-glycerate + ADP  (cytoplasm)
   Genes: GLXK1_ECOLI
   Rhea 27377, 27378; KEGG R08572; MetaNetX MNXR100329

376. R5E547493, EC 1.1.1.79, 1.1.1.81
   H(+) + 3-hydroxypyruvate + NADPH → D-glycerate + NADP(+)  (cytoplasm)
   Genes: GHRA_ECOLI or GHRB_ECOLI
   Rhea 18657, 18658; KEGG R01392; MetaNetX MNXR100336

377. R661E3BB4, EC 3.4.11.1, 3.4.11.2, 3.4.11.23, 3.4.13.-, 3.4.13.18
   H2O + L-cysteinylglycine → glycine + L-cysteine  (cytoplasm)
   Genes: AMPA_ECOLI or AMPN_ECOLI or PEPB_ECOLI or PEPD_ECOLI
   Rhea 28783, 28784; KEGG R00899; MetaNetX MNXR95828

378. RFDEE4B89, EC 4.4.1.1, 4.4.1.28, 4.4.1.8
   H2O + L-cysteine → H(+) + NH4(+) + pyruvate + hydrogen sulfide  (cytoplasm)
   Genes: METC_ECOLI or TNAA_ECOLI
   Rhea 24931, 24932; KEGG R00782; MetaNetX MNXR96994

379. RA0B9C5E6, EC 2.5.1.47, 2.5.1.65
   O-acetyl-L-serine + hydrogen sulfide → acetate + L-cysteine  (cytoplasm)
   Genes: CYSK_ECOLI or CYSM_ECOLI
   Rhea 14829, 14830; KEGG R00897; MetaNetX MNXR97007

380. R6BE54765, EC 1.1.1.215
   H(+) + 2-dehydro-D-gluconate + NADPH → D-gluconate + NADP(+)  (cytoplasm)
   Genes: GHRB_ECOLI
   Rhea 16653, 16654; KEGG R01739; MetaNetX MNXR94784

381. RB17E351B, EC 2.7.1.12
   ATP + D-gluconate → H(+) + 6-phospho-D-gluconate + ADP  (cytoplasm)
   Genes: GNTK_ECOLI or IDNK_ECOLI
   Rhea 19433, 19434; KEGG R01737; MetaNetX MNXR100390

382. R6D5B2F8E, EC 3.4.19.13
   H2O + glutathione → L-cysteinylglycine + L-glutamate  (periplasmic space)
   Genes: GGT_ECOLI
   Rhea 28807, 28808; KEGG R00494; MetaNetX MNXR100136

383. R6DA3E4E0, EC 2.7.7.27
   H(+) + ATP + D-glucopyranose 1-phosphate(2-) → diphosphate + ADP-alpha-D-glucose  (cytoplasm)
   Genes: GLGC_ECOLI
   KEGG R00948; MetaNetX MNXR100243

384. R717C6589, EC 4.1.1.23
   H(+) + orotidine 5'-phosphate(3-) → CO2 + UMP  (cytoplasm)
   Genes: PYRF_ECOLI
   Rhea 11596, 11597; KEGG R00965; MetaNetX MNXR102190

385. R7333F617, EC 2.7.1.59
   N-acetyl-D-glucosamine + ATP → H(+) + N-acetyl-D-glucosamine 6-phosphate + ADP  (cytoplasm)
   Genes: NAGK_ECOLI
   Rhea 17417, 17418; KEGG R01201; MetaNetX MNXR95249

386. R742C559C, EC 1.1.1.169
   H(+) + NADPH + 2-dehydropantoate → NADP(+) + (R)-pantoate  (cytoplasm)
   Genes: ILVC_ECOLI or PANE_ECOLI
   Rhea 16233, 16234; KEGG R02472; MetaNetX MNXR97779

387. R74A44969, EC 4.1.2.25
   7,8-dihydroneopterin → glycolaldehyde + 6-hydroxymethyl-7,8-dihydropterin  (cytoplasm)
   Genes: FOLB_ECOLI
   Rhea 10540, 10541; KEGG R03504; MetaNetX MNXR125603

388. RC147CBC4, EC 2.7.6.3
   ATP + 6-hydroxymethyl-7,8-dihydropterin → H(+) + (7,8-dihydropterin-6-yl)methyl diphosphate + AMP  (cytoplasm)
   Genes: HPPK_ECOLI
   Rhea 11412, 11413; KEGG R03503; MetaNetX MNXR100694

389. R5E788AAB, EC 2.5.1.15
   H(+) + (7,8-dihydropterin-6-yl)methyl diphosphate + 4-aminobenzoate → diphosphate + Dihydropteroate  (cytoplasm)
   Genes: DHPS_ECOLI
   KEGG R03067; MetaNetX MNXR138241

390. R7633CF96, EC 3.5.4.25
   3 H2O + GTP → 2 H(+) + diphosphate + formate + 2,5-diamino-6-hydroxy-4-(5-phosphoribosylamino)-pyrimidine  (cytoplasm)
   Genes: RIBA_ECOLI
   Rhea 23704, 23705; KEGG R00425; MetaNetX MNXR100455

391. RA2FC8FAE, EC 3.5.4.26
   H(+) + H2O + 2,5-diamino-6-hydroxy-4-(5-phosphoribosylamino)-pyrimidine → NH4(+) + 5-amino-6-(5-phospho-D-ribosylamino)uracil  (cytoplasm)
   Genes: RIBD_ECOLI
   Rhea 21868, 21869; KEGG R03459; MetaNetX MNXR97435

392. RA50435, EC 1.1.1.193
   H(+) + 5-amino-6-(5-phospho-D-ribosylamino)uracil + NADPH → 5-amino-6-(5-phospho-D-ribitylamino)uracil + NADP(+)  (cytoplasm)
   Genes: RIBD_ECOLI
   Rhea 17845, 17846; KEGG R03458; MetaNetX MNXR95898

393. R304892D8, EC 3.1.3.-, 3.1.3.104
   5-amino-6-(5-phospho-D-ribitylamino)uracil + H2O → 5-amino-6-(D-ribitylamino)uracil + phosphate  (cytoplasm)
   Rhea 25197, 25198; KEGG R07280; MetaNetX MNXR96145

394. R77447400, EC 3.5.4.3
   H(+) + H2O + guanine → NH4(+) + xanthine  (cytoplasm)
   Genes: GUAD_ECOLI
   Rhea 14665, 14666; KEGG R01676; MetaNetX MNXR100464

395. R782807B6, EC 3.6.1.8, 3.6.1.9
   UTP + H2O → H(+) + diphosphate + UMP  (cytoplasm)
   Genes: MAZG_ECOLI
   Rhea 29395, 29396; KEGG R00662; MetaNetX MNXR102055

396. R7C854D89, EC 3.1.3.35, 3.1.3.5, 3.1.3.89
   H2O + dTMP → thymidine + phosphate  (periplasmic space)
   Genes: APHA_ECOLI or USHA_ECOLI
   Rhea 11080, 11081; KEGG R01569; MetaNetX MNXR102035

397. R7E2E7140, EC 3.1.3.5
   AMP + H2O → adenosine + phosphate  (periplasmic space)
   Genes: APHA_ECOLI or USHA_ECOLI
   Rhea 29375, 29376; KEGG R00183; MetaNetX MNXR102037

398. R7F408F74, EC 1.17.4.1, 1.17.4.2
   H(+) + CDP + thioredoxin → thioredoxin disulfide + H2O + dCDP  (cytoplasm)
   Genes: (RIR1_ECOLI and RIR2_ECOLI and THIO2_ECOLI) or (RIR1_ECOLI and RIR2_ECOLI and THIO_ECOLI)
   KEGG R02024; MetaNetX MNXR104064

399. R815BFA1D, EC 2.7.4.12, 2.7.4.13, 2.7.4.8
   ATP + dGMP ⇌ dGDP + ADP  (cytoplasm)
   Genes: KGUA_ECOLI
   Rhea 12697, 12698; KEGG R02090; MetaNetX MNXR97320

400. RA1BF3EE5, EC 2.7.4.6
   dGTP + ADP ⇌ ATP + dGDP  (cytoplasm)
   Genes: KAD_ECOLI or NDK_ECOLI
   Rhea 27690, 27691; KEGG R01857; MetaNetX MNXR96118

401. R85F605B7, EC 3.1.3.5, 3.1.3.89
   H2O + dAMP → 2'-deoxyadenosine + phosphate  (periplasmic space)
   Genes: APHA_ECOLI or USHA_ECOLI
   Rhea 29371, 29372; KEGG R02088; MetaNetX MNXR102036

402. R8AB39667, EC 1.-.-.-
   H(+) + biotinate sulfoxide + NADPH → H2O + biotin + NADP(+)  (cytoplasm)
   Genes: BISC_ECOLI
   Rhea 30535, 30536; KEGG R10127; MetaNetX MNXR96326

403. R8CD42A12, EC 3.1.3.12
   H2O + alpha,alpha-trehalose 6-phosphate → alpha,alpha-trehalose + phosphate  (cytoplasm)
   Genes: OTSB_ECOLI
   Rhea 23420, 23421; KEGG R02778, R06228; MetaNetX MNXR104926

404. RA598F23E, EC 3.2.1.28
   alpha,alpha-trehalose + H2O → 2 D-glucose  (cytoplasm)
   Genes: TREF_ECOLI
   Rhea 20868, 20869; KEGG R00010, R06103; MetaNetX MNXR95163

405. R8E3F7F8D, EC 3.1.2.2, 3.1.2.22
   H2O + hexadecanoyl-CoA → H(+) + hexadecanoate + CoA  (cytoplasm)
   Genes: TESB_ECOLI
   Rhea 16645, 16646; KEGG R01274; MetaNetX MNXR99131

406. R9699FFEC, EC 3.1.3.11, 3.1.3.7
   H2O + D-fructose 1,6-bisphosphate → D-fructose 6-phosphate + phosphate  (cytoplasm)
   Genes: F16PA_ECOLI or GLPX_ECOLI
   KEGG R00762; MetaNetX MNXR138346

407. R96A43781, EC 3.1.3.5, 3.1.3.89
   H2O + dGMP → 2'-deoxyguanosine + phosphate  (cytoplasm)
   Genes: 5DNU_ECOLI or SURE_ECOLI
   Rhea 29379, 29380; KEGG R01968; MetaNetX MNXR102038

408. R973E9D4F, EC 2.7.1.50
   ATP + 5-(2-hydroxyethyl)-4-methylthiazole → H(+) + ADP + 4-methyl-5-(2-phosphonooxyethyl)-thiazole  (cytoplasm)
   Genes: THIM_ECOLI
   Rhea 24212, 24213; KEGG R04448; MetaNetX MNXR100611

409. R99B31807, EC 4.1.1.19
   H(+) + L-arginine → CO2 + agmatine  (cytoplasm)
   Genes: ADIA_ECOLI
   Rhea 17641, 17642; KEGG R00566; MetaNetX MNXR95940

410. R4938DB0B, EC 3.5.3.11
   H2O + agmatine → urea + putrescine  (cytoplasm)
   Genes: SPEB_ECOLI
   Rhea 13929, 13930; KEGG R01157; MetaNetX MNXR95554

411. R9B73E10F, EC 2.3.1.-, 2.3.1.85, 2.3.1.86, 4.2.1.59, 4.2.1.61
   H(+) + R-3-hydroxypalmitoyl-acyl-carrierprotein- → H2O + trans-Hexadec-2-enoyl-[acp]  (cytoplasm)
   Genes: FABA_ECOLI or FABZ_ECOLI
   KEGG R04544; MetaNetX MNXR94881

412. R9D786FE4, EC 3.2.2.3, 3.2.2.8
   H2O + cytidine → D-ribose + cytosine  (cytoplasm)
   Genes: RIHA_ECOLI or RIHB_ECOLI or RIHC_ECOLI
   Rhea 27958, 27959; KEGG R02137; MetaNetX MNXR97040

413. R4CA6511B, EC 3.5.4.1
   H(+) + H2O + cytosine → NH4(+) + uracil  (cytoplasm)
   Genes: CODA_ECOLI
   Rhea 20605, 20606; KEGG R00974; MetaNetX MNXR96927

414. RFB2F9386, EC 2.4.2.2, 2.4.2.3
   uracil + alpha-D-ribose 1-phosphate ⇌ uridine + phosphate  (cytoplasm)
   Genes: UDP_ECOLI
   Rhea 24388, 24389; KEGG R01876; MetaNetX MNXR103377

415. R3F42BDA9, EC 2.7.1.48
   uridine + GTP → H(+) + GDP + UMP  (cytoplasm)
   Genes: URK_ECOLI
   Rhea 27650, 27651; KEGG R00968; MetaNetX MNXR105163

416. R9D79890B, EC 4.2.1.8
   D-mannonate → H2O + 2-dehydro-3-deoxy-D-gluconate  (cytoplasm)
   Genes: UXUA_ECOLI
   Rhea 20097, 20098; KEGG R05606; MetaNetX MNXR138624

417. RA4F6A05B, EC 5.3.1.5
   D-xylulose ⇌ aldehydo-D-xylose  (cytoplasm)
   Genes: XYLA_ECOLI
   KEGG R01432; MetaNetX MNXR132633

418. RA8497557, EC 3.1.3.73
   alpha-ribazole 5'-phosphate + H2O → alpha-ribazole + phosphate  (cytoplasm)
   Genes: COBC_ECOLI
   Rhea 24456, 24457; KEGG R04594; MetaNetX MNXR104116

419. RB036EF2A, EC 2.7.8.26
   adenosylcob(III)inamide-GDP + alpha-ribazole → H(+) + GMP + adenosylcob(III)alamin  (cytoplasm)
   Genes: COBS_ECOLI
   Rhea 16049, 16050; KEGG R05223; MetaNetX MNXR125857

420. R486071C7, EC 2.5.1.17
   triphosphate + adenosylcob(III)alamin ⇌ ATP + cob(I)alamin  (cytoplasm)
   Genes: BTUR_ECOLI
   Rhea 28671, 28672; KEGG R01492; MetaNetX MNXR126347

421. RA88B6AA, EC 1.17.4.1
   H(+) + GDP + thioredoxin → thioredoxin disulfide + H2O + dGDP  (cytoplasm)
   Genes: (RIR1_ECOLI and RIR2_ECOLI and THIO2_ECOLI) or (RIR1_ECOLI and RIR2_ECOLI and THIO_ECOLI)
   KEGG R02019; MetaNetX MNXR104062

422. RB757EBB, EC 3.2.1.28
   alpha,alpha-trehalose + H2O → 2 D-glucose  (periplasmic space)
   Genes: TREA_ECOLI
   Rhea 20868, 20869; KEGG R00010, R06103; MetaNetX MNXR95163

423. RB9161B64, EC 3.6.1.45, 3.6.1.8, 3.6.1.9
   H2O + UDP-alpha-D-glucose → 2 H(+) + UMP + D-glucopyranose 1-phosphate(2-)  (periplasmic space)
   Genes: USHA_ECOLI
   KEGG R00287; MetaNetX MNXR105070

424. RBC3CBF86, EC 2.7.4.14, 2.7.4.25
   CDP + ADP ⇌ ATP + CMP  (cytoplasm)
   Genes: KCY_ECOLI
   Rhea 11600, 11601; KEGG R00512; MetaNetX MNXR97047

425. RBD7AEB7B, EC 4.1.1.19
   H(+) + L-arginine → CO2 + agmatine  (periplasmic space)
   Genes: SPEA_ECOLI
   Rhea 17641, 17642; KEGG R00566; MetaNetX MNXR95940

426. RBECD7378, EC 2.7.1.25
   adenosine 5'-phosphosulfate + ATP → H(+) + 3'-phosphoadenylyl sulfate + ADP  (cytoplasm)
   Genes: CYSC_ECOLI
   Rhea 24152, 24153; KEGG R00509; MetaNetX MNXR95159

427. R190201DD, EC 1.8.4.8
   3'-phosphoadenylyl sulfate + thioredoxin → H(+) + sulfite + thioredoxin disulfide + adenosine 3',5'-bisphosphate  (cytoplasm)
   Genes: (CYSH_ECOLI and THIO2_ECOLI) or (CYSH_ECOLI and THIO_ECOLI)
   KEGG R02021; MetaNetX MNXR102376

428. R5CD85618, EC 1.8.1.2
   4 H(+) + sulfite + 3 NADPH → 3 H2O + 3 NADP(+) + hydrogen sulfide  (cytoplasm)
   Genes: CYSI_ECOLI and CYSJ_ECOLI
   Rhea 13801, 13802; KEGG R00858; MetaNetX MNXR104650

429. RBEF6EB74, EC 6.3.2.4
   2 D-alanine + ATP ⇌ H(+) + D-alanyl-D-alanine + ADP + phosphate  (cytoplasm)
   Genes: DDLA_ECOLI or DDLB_ECOLI
   Rhea 11224, 11225; KEGG R01150; MetaNetX MNXR95678

430. RBFEF09D, EC 2.7.1.156
   ATP + Adenosyl cobinamide → 2 H(+) + ADP + adenosylcob(III)inamide phosphate  (cytoplasm)
   Genes: COBU_ECOLI
   KEGG R05221; MetaNetX MNXR95465

431. R5B05460D, EC 2.7.7.62
   H(+) + GTP + adenosylcob(III)inamide phosphate → diphosphate + adenosylcob(III)inamide-GDP  (cytoplasm)
   Genes: COBU_ECOLI
   Rhea 22712, 22713; KEGG R05222; MetaNetX MNXR95216

432. RC16F2CB0, EC 3.1.3.5
   AMP + H2O → adenosine + phosphate  (cytoplasm)
   Genes: SURE_ECOLI
   Rhea 29375, 29376; KEGG R00183; MetaNetX MNXR102037

433. RC1D5E0D2, EC 2.3.1.-, 2.3.1.179, 2.3.1.180, 2.3.1.41, 2.3.1.85, 2.3.1.86
   H(+) + acetyl-[acyl-carrier protein] + carboxyacetyl-[acyl-carrier protein] → acetoacetyl-[acyl-carrier protein] + CO2 + holo-[acyl-carrier protein]  (cytoplasm)
   Genes: FABB_ECOLI or FABF_ECOLI
   KEGG R04355; MetaNetX MNXR100912

434. RC2D8CC50, EC 2.7.4.6
   ATP + GDP ⇌ GTP + ADP  (cytoplasm)
   Genes: KAD_ECOLI or NDK_ECOLI
   Rhea 27686, 27687; KEGG R00330; MetaNetX MNXR96119

435. RC8AE5CC9, EC 3.5.4.13
   H(+) + H2O + dCTP → NH4(+) + dUTP  (cytoplasm)
   Genes: DCD_ECOLI
   Rhea 22680, 22681; KEGG R02325; MetaNetX MNXR97201

436. R562E14E9, EC 3.6.1.-, 3.6.1.23, 3.6.1.9
   H2O + dUTP → H(+) + diphosphate + dUMP  (cytoplasm)
   Genes: DUT_ECOLI or NUDI_ECOLI
   Rhea 10248, 10249; KEGG R02100; MetaNetX MNXR97822

437. R5A65F96F, EC 2.7.4.13, 2.7.4.4, 2.7.4.9
   dUMP + ATP ⇌ dUDP + ADP  (cytoplasm)
   Genes: PYRH_ECOLI
   Rhea 30655, 30656; KEGG R02098; MetaNetX MNXR105160

438. R887C9CD5, EC 2.7.4.6
   ATP + dUDP ⇌ dUTP + ADP  (cytoplasm)
   Genes: KAD_ECOLI or NDK_ECOLI
   Rhea 28582, 28583; KEGG R02331; MetaNetX MNXR101938

439. RD838F4FB, EC 2.1.1.45
   (6R)-5,10-methylenetetrahydrofolate + dUMP → dTMP + 7,8-dihydrofolate  (cytoplasm)
   Genes: TYSY_ECOLI
   Rhea 12104, 12105; KEGG R02101; MetaNetX MNXR104889

440. RC8BC298A, EC 2.7.1.213, 2.7.1.48
   cytidine + GTP → H(+) + GDP + CMP  (cytoplasm)
   Genes: URK_ECOLI
   Rhea 28162, 28163; KEGG R00517; MetaNetX MNXR97042

441. RCB2E3D7A, EC 4.2.1.33
   2-isopropylmaleate + H2O ⇌ (2R,3S)-3-isopropylmalate  (cytoplasm)
   Genes: LEUC_ECOLI and LEUD_ECOLI
   Rhea 10676, 10677; KEGG R04001; MetaNetX MNXR100827

442. RCBA09A9B, EC 4.2.1.140, 4.2.1.6
   D-galactonate → 2-dehydro-3-deoxy-D-galactonate + H2O  (cytoplasm)
   Genes: DGOD_ECOLI
   Rhea 18649, 18650; KEGG R03033; MetaNetX MNXR99957

443. R939CAEEE, EC 2.7.1.178, 2.7.1.58
   2-dehydro-3-deoxy-D-galactonate + ATP → H(+) + ADP + 2-dehydro-3-deoxy-6-phospho-D-galactonate  (cytoplasm)
   Genes: DGOK_ECOLI
   Rhea 16525, 16526; KEGG R03387; MetaNetX MNXR97213

444. RCF166331, EC 3.1.3.3
   H2O + O-phospho-L-serine → L-serine + phosphate  (periplasmic space)
   Genes: APHA_ECOLI
   Rhea 21208, 21209; KEGG R00582; MetaNetX MNXR103260

445. RCF6F5C84, EC 3.1.3.18
   H2O + 2-phosphoglycolate → glycolate + phosphate  (cytoplasm)
   Genes: GPH_ECOLI
   Rhea 14369, 14370; KEGG R01334; MetaNetX MNXR102543

446. RD35D0E52, EC 2.7.7.23, 2.7.7.33, 2.7.7.64, 2.7.7.9
   H(+) + UTP + D-glucopyranose 1-phosphate(2-) → diphosphate + UDP-alpha-D-glucose  (cytoplasm)
   Genes: GALU_ECOLI
   KEGG R00289; MetaNetX MNXR100022

447. RD4008875, EC 2.7.1.17
   ATP + D-xylulose → H(+) + D-xylulose 5-phosphate + ADP  (cytoplasm)
   Genes: ARAB_ECOLI or XYLB_ECOLI
   Rhea 10964, 10965; KEGG R01639; MetaNetX MNXR105255

448. RD6795C13, EC 1.5.3.1
   H2O + sarcosine + O2 → H2O2 + glycine + formaldehyde  (cytoplasm)
   Genes: MTOX_ECOLI
   Rhea 13313, 13314; KEGG R00610; MetaNetX MNXR104272

449. RD7F35508, EC 4.1.2.n4, 4.1.3.39
   4-hydroxy-2-oxopentanoate → pyruvate + acetaldehyde  (cytoplasm)
   Genes: HOA_ECOLI
   KEGG R00750; MetaNetX MNXR100679

450. RD9B8313F, EC 2.7.4.6
   UTP + ADP ⇌ UDP + ATP  (cytoplasm)
   Genes: KAD_ECOLI or NDK_ECOLI
   Rhea 25098, 25099; KEGG R00156; MetaNetX MNXR101935

451. RE1C0FB28, EC 1.5.1.20
   H(+) + NADH + (6R)-5,10-methylenetetrahydrofolate → (6S)-5-methyl-5,6,7,8-tetrahydrofolate + NAD(+)  (cytoplasm)
   Genes: METF_ECOLI
   Rhea 19821, 19822; KEGG R07168; MetaNetX MNXR101751

452. RE4767C03, EC 4.2.1.40
   D-glucarate → H2O + 5-dehydro-4-deoxy-D-glucarate  (cytoplasm)
   Genes: GUDD_ECOLI or GUDX_ECOLI
   Rhea 14573, 14574; KEGG R02752; MetaNetX MNXR100220

453. RE64B5F73, EC 1.5.1.30, 1.5.1.45
   2 H(+) + FAD + NADPH → FADH2 + NADP(+)  (cytoplasm)
   Genes: CYSI_ECOLI and CYSJ_ECOLI
   Rhea 30151, 30152; KEGG R09520; MetaNetX MNXR99216

454. REA90D0, EC 3.1.1.-
   H2O + L-ascorbate 6-phosphate → 3-dehydro-L-gulonate 6-phosphate  (cytoplasm)
   Genes: ULAG_ECOLI
   Rhea 28803, 28804; KEGG R07677; MetaNetX MNXR138067

455. R79087A0D, EC 4.1.1.85
   H(+) + 3-dehydro-L-gulonate 6-phosphate → L-xylulose 5-phosphate + CO2  (cytoplasm)
   Genes: SGBH_ECOLI or ULAD_ECOLI
   Rhea 14353, 14354; KEGG R07125; MetaNetX MNXR100935

456. R6B50E9D9, EC 5.-.-.-, 5.1.3.22
   L-xylulose 5-phosphate → L-ribulose 5-phosphate  (cytoplasm)
   Genes: ULAE_ECOLI
   Rhea 18497, 18498; KEGG R03244; MetaNetX MNXR105224

457. REDB7BA55, EC 2.7.1.60
   N-acetyl-D-mannosamine + ATP → H(+) + N-acetyl-D-mannosamine 6-phosphate(2-) + ADP  (cytoplasm)
   Genes: NANK_ECOLI
   Rhea 25253, 25254; KEGG R02705; MetaNetX MNXR95805

458. REE0758A9, EC 6.3.3.3
   7,8-diaminononanoate + CO2 + ATP → 3 H(+) + dethiobiotin + ADP + phosphate  (cytoplasm)
   Genes: BIOD1_ECOLI
   Rhea 15805, 15806; KEGG R03182; MetaNetX MNXR97180

459. RF21A99CA, EC 2.7.1.1, 2.7.1.2, 2.7.1.4, 2.7.1.55, 2.7.1.60, 2.7.1.7
   D-mannose + ATP → H(+) + aldehydo-D-mannose 6-phosphate + ADP  (cytoplasm)
   KEGG R01326; MetaNetX MNXR138046

460. R7BC8D602, EC 5.4.2.2, 5.4.2.8
   aldehydo-D-mannose 6-phosphate ⇌ D-mannose 1-phosphate  (cytoplasm)
   Genes: MANB_ECOLI
   KEGG R01818; MetaNetX MNXR138640

461. R1158A76F, EC 2.7.7.22, 2.7.7.69
   H(+) + GDP + D-mannose 1-phosphate → GDP-alpha-D-mannose + phosphate  (cytoplasm)
   Genes: MANC_ECOLI
   KEGG R00883; MetaNetX MNXR138573

462. R28E1DF48, EC 4.2.1.47
   GDP-alpha-D-mannose → H2O + GDP-4-dehydro-alpha-D-rhamnose  (cytoplasm)
   Genes: GM4D_ECOLI
   Rhea 23820, 23821; KEGG R00888; MetaNetX MNXR100377

463. RF617B30E, EC 4.1.1.20
   H(+) + meso-2,6-diaminopimelate → CO2 + L-lysine  (cytoplasm)
   Genes: DCDA_ECOLI
   Rhea 15101, 15102; KEGG R00451; MetaNetX MNXR97141

464. RC856C6A, EC 4.1.1.18
   H(+) + L-lysine → CO2 + cadaverine  (cytoplasm)
   Genes: DCLZ_ECOLI or LDCI_ECOLI
   Rhea 22352, 22353; KEGG R00462; MetaNetX MNXR101256

465. RF6A07521, EC 1.3.1.10, 1.3.1.104, 1.3.1.39, 2.3.1.85, 2.3.1.86
   2 H(+) + But-2-enoyl-[acyl-carrier protein] + NADPH → Butyryl-[acp] + NADP(+)  (cytoplasm)
   Genes: FABI_ECOLI
   KEGG R04430; MetaNetX MNXR108884

466. RF6B64CF0, EC 3.1.3.5, 3.1.3.89
   H2O + dGMP → 2'-deoxyguanosine + phosphate  (periplasmic space)
   Genes: APHA_ECOLI or USHA_ECOLI
   Rhea 29379, 29380; KEGG R01968; MetaNetX MNXR102038

467. RF8CB769B, EC 2.7.9.3
   H2O + ATP + hydrogenselenide → 2 H(+) + selenophosphate + AMP + phosphate  (cytoplasm)
   Genes: SELD_ECOLI
   Rhea 18737, 18738; KEGG R03595; MetaNetX MNXR104322

468. RFBD175CD, EC 5.4.99.18
   H(+) + 5-carboxylatoamino-1-(5-O-phosphonato-D-ribosyl)imidazole(3-) ⇌ 5-amino-1-(5-phospho-D-ribosyl)imidazole-4-carboxylate  (cytoplasm)
   Genes: PURE_ECOLI
   Rhea 13193, 13194; KEGG R07405; MetaNetX MNXR95645

469. RFD0BABE2, EC 2.7.1.6
   H(+) + alpha-D-galactose 1-phosphate + ADP ⇌ ATP + alpha-D-galactose  (cytoplasm)
   Genes: GAL1_ECOLI or WCAK_ECOLI
   Rhea 13553, 13554; KEGG R01092; MetaNetX MNXR99985

470. RFD334FED, EC 3.5.4.5
   H(+) + H2O + cytidine → NH4(+) + uridine  (cytoplasm)
   Genes: CDD_ECOLI
   Rhea 16069, 16070; KEGG R01878; MetaNetX MNXR97039

471. R266F0806, EC 3.1.3.74
   pyridoxal 5'-phosphate + H2O → pyridoxal + phosphate  (cytoplasm)
   Rhea 20533, 20534; KEGG R00173; MetaNetX MNXR103368

472. RE1E9863A, EC 2.7.1.35
   ATP + pyridoxal → H(+) + pyridoxal 5'-phosphate + ADP  (cytoplasm)
   Genes: PDXK_ECOLI or PDXY_ECOLI
   Rhea 10224, 10225; KEGG R00174; MetaNetX MNXR103361

473. R40B2620, EC 3.1.3.74
   H2O + pyridoxine 5'-phosphate(2-) → pyridoxine + phosphate  (cytoplasm)
   Rhea 25112, 25113; KEGG R01911; MetaNetX MNXR102440

474. R74E65BB2, EC 2.7.1.35
   ATP + pyridoxine → H(+) + pyridoxine 5'-phosphate(2-) + ADP  (cytoplasm)
   Genes: PDXK_ECOLI
   Rhea 25108, 25109; KEGG R01909; MetaNetX MNXR103362

475. R9A4262A, EC 1.4.3.5
   O2 + pyridoxine 5'-phosphate(2-) → pyridoxal 5'-phosphate + H2O2  (cytoplasm)
   Genes: PDXH_ECOLI
   Rhea 15149, 15150; KEGG R00278; MetaNetX MNXR102438

476. R47BD1A4, EC 1.4.3.5
   H2O + pyridoxamine 5'-phosphate + O2 → NH4(+) + pyridoxal 5'-phosphate + H2O2  (cytoplasm)
   Genes: PDXH_ECOLI
   Rhea 15817, 15818; KEGG R00277; MetaNetX MNXR103355

477. R718431EF, EC 2.7.1.35
   ATP + pyridoxamine → H(+) + pyridoxamine 5'-phosphate + ADP  (cytoplasm)
   Genes: PDXK_ECOLI
   Rhea 25104, 25105; KEGG R02493; MetaNetX MNXR103357

478. RFE8FD7B4, EC 3.1.3.74
   H2O + pyridoxamine 5'-phosphate → pyridoxamine + phosphate  (cytoplasm)
   Rhea 25135, 25136; KEGG R02494; MetaNetX MNXR100763

479. R8C029562, EC 2.3.1.222, 2.3.1.8
   propanoyl-CoA + phosphate → CoA + propanoyl phosphate  (cytoplasm)
   Genes: PTA_ECOLI
   Rhea 28046, 28047; KEGG R00921; MetaNetX MNXR102416

480. R95F11FCA, EC 2.7.2.1, 2.7.2.15
   propanoyl phosphate + ADP ⇌ ATP + propanoate  (cytoplasm)
   Genes: TDCD_ECOLI
   Rhea 23148, 23149; KEGG R01353; MetaNetX MNXR106946

481. RA12EF2ED, EC 6.2.1.13
   CoA + ATP + propanoate → ADP + propanoyl-CoA + phosphate  (cytoplasm)
   Genes: PRPE_ECOLI
   Rhea 29843, 29844; KEGG R00920; MetaNetX MNXR106752

482. R923AD9F1, EC 2.7.1.30
   ATP + glycerol → H(+) + sn-glycerol 3-phosphate + ADP  (cytoplasm)
   Genes: GLPK_ECOLI
   Rhea 21644, 21645; KEGG R00847; MetaNetX MNXR100348

483. RC21A0F47, EC 3.1.3.2, 3.1.3.21, 3.1.3.25, 3.1.3.29
   H2O + sn-glycerol 3-phosphate → glycerol + phosphate  (cytoplasm)
   Genes: SUPH_ECOLI
   KEGG R00841; MetaNetX MNXR99894

Subsystem: kegg:Metabolic pathways